One subsystem of Generic genome-scale metabolic model of Homo sapiens (vttresearch/Comp2GPR), a genome-scale metabolic model of Homo sapiens: 15 reactions and 22 genes.
The model file names no subsystems; reactions are grouped by the subsystem or pathway that their identifiers have in BiGG, VMH, KEGG or MetaCyc, so a group may be only a fragment of its pathway.

1. Nicotinate-Nucleotide Adenylyltransferase, Mitochondrial, EC 2.7.7.18
   ATP + H+ + nicotinate ribonucleotide → deamido-NAD + PPi  (mitochondria)
   Genes: NMNAT3
   Evidence: PMID 12574164

2. Deamino-NAD+ nucleotidohydrolase, EC 3.6.1.22, 3.6.1.9
   deamido-NAD + H2O → AMP + 2 H+ + nicotinate ribonucleotide  (cytosol)
   Genes: NUDT12 or ENPP3 or ENPP1
   Evidence: PMID 11579996, 11946484

3. nicotinate D-ribonucleotide phosphohydrolase, EC 3.1.3.5
   H2O + nicotinate ribonucleotide → nicotinate D-ribonucleoside + Pi  (cytosol)
   Genes: ACP3 or NT5C1A or NT5C3A or NT5C or NT5E or NT5C3B or RBAK or NT5C1B
   Evidence: PMID 11690631, 17405878, 6284244, 7999131

4. ATP:beta-D-ribosylnicotinate 5-phosphotransferase, EC 2.7.1.173
   ATP + nicotinate D-ribonucleoside → ADP + H+ + nicotinate ribonucleotide  (cytosol)
   Genes: NMRK2 or NMRK1

5. Nicotinate D-ribonucleoside:orthophosphate ribosyltransferase, EC 2.4.2.1
   nicotinate D-ribonucleoside + Pi → H+ + nicotinate + ribose-1-phosphate  (cytosol)
   Evidence: PMID 2301, 37803

6. purine nucleoside phosphorylase (nicotinamide), EC 2.4.2.1
   H+ + nicotinamide + ribose-1-phosphate ⇌ nicotinamide ribonucleoside + Pi  (cytosol)
   Genes: PNP

7. Deamido-NAD+:L-glutamine amido-ligase (AMP-forming), EC 6.3.5.1
   ATP + deamido-NAD + glutamine + H2O → AMP + glutamate + H+ + NAD+ + PPi  (cytosol)
   Genes: NADSYN1
   Evidence: PMID 11947665, 12547821, 2107886

8. NADPH:NAD+ oxidoreductase, EC 1.6.1.1, 7.1.1.1
   H+ [inner mitochondria] + NADH [mitochondria] + NADP+ [mitochondria] → H+ [mitochondria] + NAD+ [mitochondria] + NADPH [mitochondria]
   Genes: NNT
   Evidence: PMID 10216162, 12223207

9. ATP:nicotinamide-nucleotide adenylyltransferase, EC 2.7.7.1
   ATP + H+ + nicotinate ribonucleotide → deamido-NAD + PPi  (nucleus)
   Genes: NMNAT1

10. NAD+ glycohydrolase, EC 3.2.2.5
   H2O + NAD+ → ADP-ribose + H+ + nicotinamide  (extracellular)
   Genes: CD38 or BST1

11. NADP+:nicotinate ADP-ribosyltransferase, EC 3.2.2.5
   H2O + NADP+ → ADP-ribose-2-phosphate + H+ + nicotinamide  (cytosol)
   Genes: CD38 or BST1

12. nicotinamide-D-ribonucleotide:diphosphate phospho-alpha-D-ribosyltransferase, EC 2.4.2.12
   H+ + nicotinamide + PRPP → nicotinamide D-ribonucleotide + PPi  (cytosol)
   Genes: NAMPT
   Evidence: PMID 12555668, 1443581, 14612543, 4344987, 6176238

13. S-Adenosyl-L-methionine:nicotinamide N-methyltransferase, EC 2.1.1.1
   nicotinamide + SAM → 1-methylnicotinamide + SAH  (cytosol)
   Genes: NNMT

14. NADP+:nicotinate ADP-ribosyltransferase, EC 3.2.2.5
   H2O + NADP+ → ADP-ribose-2-phosphate + H+ + nicotinamide  (extracellular)
   Genes: CD38

15. nicotinamide nucleotide adenylyltransferase (nicotinamide D-ribonucleotide), EC 2.7.7.1
   ATP + H+ + nicotinamide D-ribonucleotide → NAD+ + PPi  (nucleus)
   Genes: NMNAT1

Subsystem: NAD Metabolism